AGORA2 Enterococcus faecalis B1696: Cholesterol metabolism
Organism: Enterococcus faecalis B1696
4 reactions and 5 genes.

- Dimethylallyl diphosphate + Isopentenyl diphosphate => Geranyl diphosphate + Diphosphate in the cytosol. Dimethylallyltranstransferase (EC 2.5.1.1), encoded by unknown gene and S9G_RS08845 and unknown genes.
- Geranyl diphosphate + Isopentenyl diphosphate => Farnesyl diphosphate + Diphosphate in the cytosol. Geranyltranstransferase (EC 2.5.1.10), encoded by unknown gene and S9G_RS08845 and unknown genes.
- Farnesyl diphosphate + Isopentenyl diphosphate => 2-trans,6-trans,10-trans-geranylgeranyl diphosphate(3-) + Diphosphate in the cytosol. Farnesyltranstransferase (EC 2.5.1.29), encoded by (S9G_RS14090 or S9G_RS19395) or S9G_RS19390.
- Farnesyl diphosphate + Isopentenyl diphosphate => Diphosphate + trans,trans,cis-Geranylgeranyl diphosphate in the cytosol. Farnesyltranstransferase (Trans, Trans, Cis-Geranylgeranyl Diphosphate-Generating) (EC 2.5.1.-), encoded by S9G_RS15640.

Genes: S9G_RS08845, S9G_RS14090, S9G_RS19395, S9G_RS19390, S9G_RS15640